Biosynthesis of secondary metabolites - Microbulbifer harenosus CGMCC 1.13584
KEGG pathway mhau01110
Organism: Microbulbifer harenosus CGMCC 1.13584
The steps and any description are KEGG's general ones. This genome's genes are matched to them by orthology.
Only part of this genome's gene assignments is listed here.
Class: Pathway map

Reactions:
Pyruvate <=> (S)-2-Acetolactate. (S)-2-Acetolactate + CO2 <=> 2 Pyruvate (R00226, EC 2.2.1.6). Catalysed by acetolactate synthase I/III small subunit: ilvN (ACONUD_11220).
2-Oxobutanoate <=> (S)-2-Aceto-2-hydroxybutanoate. Pyruvate + 2-Oxobutanoate <=> (S)-2-Aceto-2-hydroxybutanoate + CO2 (R08648, EC 2.2.1.6). Catalysed by acetolactate synthase I/III small subunit: ilvN.
L-Glutamate <=> L-Glutamyl-tRNA(Glu). tRNA(Glu) + L-Glutamate + ATP <=> L-Glutamyl-tRNA(Glu) + Diphosphate + AMP (R05578, EC 6.1.1.17). Catalysed by glutamyl-tRNA synthetase: gltX (ACONUD_01065).
L-Glutamyl-tRNA(Glu) <=> (S)-4-Amino-5-oxopentanoate. L-Glutamyl-tRNA(Glu) + NADPH + H+ <=> (S)-4-Amino-5-oxopentanoate + tRNA(Glu) + NADP+ (R04109, EC 1.2.1.70). Catalysed by glutamyl-tRNA reductase: hemA (ACONUD_01580).
Glycine <=> Ammonia. Glycine + Tetrahydrofolate + NAD+ <=> 5,10-Methylenetetrahydrofolate + Ammonia + CO2 + NADH + H+ (R01221, EC 1.4.1.27). Catalysed by dihydrolipoyl dehydrogenase: lpdA (ACONUD_09065); glycine cleavage system T protein (aminomethyltransferase): gcvT (ACONUD_13020).
GTP <=> 2,5-Diamino-6-(5-phospho-D-ribosylamino)pyrimidin-4(3H)-one. GTP + 4 H2O <=> Formate + 2,5-Diamino-6-(5-phospho-D-ribosylamino)pyrimidin-4(3H)-one + 2 Orthophosphate (R00425, EC 3.5.4.25). Catalysed by 3,4-dihydroxy 2-butanone 4-phosphate synthase / GTP cyclohydrolase II: ribBA (ACONUD_12150).
D-Ribulose 5-phosphate <=> L-3,4-Dihydroxybutan-2-one 4-phosphate. D-Ribulose 5-phosphate <=> L-3,4-Dihydroxybutan-2-one 4-phosphate + Formate (R07281, EC 4.1.99.12). Catalysed by 3,4-dihydroxy 2-butanone 4-phosphate synthase / GTP cyclohydrolase II: ribBA.
L-Methionine <=> S-Adenosyl-L-methionine. Orthophosphate + Diphosphate + S-Adenosyl-L-methionine <=> ATP + L-Methionine + H2O (R00177, EC 2.5.1.6). Catalysed by S-adenosylmethionine synthetase: metK (ACONUD_13705).
(2S,4S)-4-Hydroxy-2,3,4,5-tetrahydrodipicolinate <=> 2,3,4,5-Tetrahydrodipicolinate. 2,3,4,5-Tetrahydrodipicolinate + NAD+ + H2O <=> (2S,4S)-4-Hydroxy-2,3,4,5-tetrahydrodipicolinate + NADH + H+ (R04198, EC 1.17.1.8). Catalysed by 4-hydroxy-tetrahydrodipicolinate reductase: dapB (ACONUD_00100).
(2S,4S)-4-Hydroxy-2,3,4,5-tetrahydrodipicolinate <=> 2,3,4,5-Tetrahydrodipicolinate. 2,3,4,5-Tetrahydrodipicolinate + NADP+ + H2O <=> (2S,4S)-4-Hydroxy-2,3,4,5-tetrahydrodipicolinate + NADPH + H+ (R04199, EC 1.17.1.8). Catalysed by 4-hydroxy-tetrahydrodipicolinate reductase: dapB.
2-Dehydro-3-deoxy-D-arabino-heptonate 7-phosphate <=> 3-Dehydroquinate. 2-Dehydro-3-deoxy-D-arabino-heptonate 7-phosphate <=> 3-Dehydroquinate + Orthophosphate (R03083, EC 4.2.3.4). Catalysed by 3-dehydroquinate synthase: aroB (ACONUD_17165).
Citrate <=> cis-Aconitate. Citrate <=> cis-Aconitate + H2O (R01325, EC 4.2.1.3). Catalysed by aconitate hydratase 2 / 2-methylisocitrate dehydratase: acnB (ACONUD_04010).
cis-Aconitate <=> Isocitrate. Isocitrate <=> cis-Aconitate + H2O (R01900, EC 4.2.1.3). Catalysed by aconitate hydratase 2 / 2-methylisocitrate dehydratase: acnB.
L-Glutamate + L-Cysteine => gamma-L-Glutamyl-L-cysteine. ATP + L-Glutamate + L-Cysteine <=> ADP + Orthophosphate + gamma-L-Glutamyl-L-cysteine (R00894, EC 6.3.2.2). Catalysed by glutamate---cysteine ligase: gshA (ACONUD_14995).
Acetyl-CoA <=> Malonyl-CoA. ATP + Acetyl-CoA + HCO3- <=> ADP + Orthophosphate + Malonyl-CoA (R00742, EC 6.4.1.2). Catalysed by acetyl-CoA carboxylase, biotin carboxylase subunit: accC (ACONUD_18260).
Acetate <=> Acetyl-CoA. ATP + Acetate + CoA <=> AMP + Diphosphate + Acetyl-CoA (R00235, EC 6.2.1.1). Catalysed by acetyl-CoA synthetase: acs (ACONUD_01810), acs (ACONUD_14045).
4-Hydroxybenzoyl-CoA <=> 4-Hydroxybenzoate. 4-Hydroxybenzoyl-CoA + H2O <=> 4-Hydroxybenzoate + CoA (R01301, EC 3.1.2.23). Catalysed by 4-hydroxybenzoyl-CoA thioesterase: ybgC (ACONUD_10680).
Pyruvate <=> Phosphoenolpyruvate. ATP + Pyruvate <=> ADP + Phosphoenolpyruvate (R00200, EC 2.7.1.40). Catalysed by pyruvate kinase: pyk (ACONUD_00415), pyk (ACONUD_01495).
Pyruvate <=> Acetyl-CoA. Pyruvate + CoA + NAD+ <=> Acetyl-CoA + CO2 + NADH + H+ (R00209, EC 1.2.1.104). Catalysed by dihydrolipoyl dehydrogenase: lpdA.
2-Oxoglutarate <=> Succinyl-CoA. 2-Oxoglutarate + CoA + NAD+ <=> Succinyl-CoA + CO2 + NADH + H+ (R08549, EC 1.2.1.105). Catalysed by dihydrolipoyl dehydrogenase: lpdA.
N-Acetyl-L-glutamate <=> N-Acetyl-L-glutamate 5-phosphate. ATP + N-Acetyl-L-glutamate <=> ADP + N-Acetyl-L-glutamate 5-phosphate (R02649, EC 2.7.2.8). Catalysed by acetylglutamate kinase: argB (ACONUD_15130).
L-Proline <=> (S)-1-Pyrroline-5-carboxylate. L-Proline + Quinone <=> (S)-1-Pyrroline-5-carboxylate + Hydroquinone (R01253, EC 1.5.5.2). Catalysed by RHH-type transcriptional regulator, proline utilization regulon repressor / proline dehydrogenase / delta 1-pyrroline-5-carboxylate dehydrogenase: putA (ACONUD_06205).
2-Oxoadipate <=> Glutaryl-CoA. 2-Oxoadipate + CoA + NAD+ <=> Glutaryl-CoA + CO2 + NADH + H+ (R01933, EC 1.2.1.-). Catalysed by dihydrolipoyl dehydrogenase: lpdA.
Succinate <=> Succinyl-CoA. ATP + Succinate + CoA <=> ADP + Orthophosphate + Succinyl-CoA (R00405, EC 6.2.1.5). Catalysed by succinyl-CoA synthetase alpha subunit: sucD (ACONUD_09055); succinyl-CoA synthetase beta subunit: sucC (ACONUD_09060).
5'-Phosphoribosyl-N-formylglycinamide <=> 2-(Formamido)-N1-(5'-phosphoribosyl)acetamidine. ATP + 5'-Phosphoribosyl-N-formylglycinamide + L-Glutamine + H2O <=> ADP + Orthophosphate + 2-(Formamido)-N1-(5'-phosphoribosyl)acetamidine + L-Glutamate (R04463, EC 6.3.5.3). Catalysed by phosphoribosylformylglycinamidine synthase: purL (ACONUD_02695).
2-(Formamido)-N1-(5'-phosphoribosyl)acetamidine <=> Aminoimidazole ribotide. ATP + 2-(Formamido)-N1-(5'-phosphoribosyl)acetamidine <=> ADP + Orthophosphate + Aminoimidazole ribotide (R04208, EC 6.3.3.1). Catalysed by phosphoribosylformylglycinamidine cyclo-ligase: purM (ACONUD_02580).
(S)-3-Methyl-2-oxopentanoic acid + Enzyme N6-(lipoyl)lysine <=> [Dihydrolipoyllysine-residue (2-methylpropanoyl)transferase] S-(2-methylbutanoyl)dihydrolipoyllysine + CO2 (R04225, EC 1.2.4.4). Catalysed by 2-oxoisovalerate dehydrogenase E1 component subunit alpha: pdhA (ACONUD_15590).
Enzyme N6-(dihydrolipoyl)lysine + NAD+ <=> Enzyme N6-(lipoyl)lysine + NADH + H+ (R07618, EC 1.8.1.4). Catalysed by dihydrolipoyl dehydrogenase: lpdA.
